Reactions with no subsystem in Saccharomyces cerevisiae S288C (part 25 of 128)
Subsystem of modelSCE_SOD (edkerk/pcSecYeastSpecies), a genome-scale metabolic model of Saccharomyces cerevisiae S288C. It holds 21258 reactions and 874 genes.

- YBR199W_misfolding -> YBR199W_subunit in the cytoplasm. YBR199W_degradation_misfolding_c, no gene assigned.
- 575 H2O + 575 ATP + YBR199W_subunit -> 575 H+ + 575 phosphate + 41 L-glutamate + 11 L-methionine + 19 L-alanine + 15 L-glutamine + 575 ADP + 36 L-aspartate + 17 L-glycine + 15 L-arginine + 31 L-asparagine + 31 L-serine + 8 L-cysteine + 11 L-histidine + 19 L-isoleucine + 21 L-proline + 21 L-threonine + 9 L-tryptophan + 32 L-tyrosine + 36 L-leucine + 27 L-lysine + 23 L-phenylalanine + 21 L-valine in the cytoplasm. r_YBR199W_subunit_degradation, no gene assigned.
- H2O + GTP + YBR199W -> H+ + phosphate + GDP + YBR199W_COP_coated in the endoplasmic reticulum. YBR199W_COPII_TransM_ERGL1B_sec_Sec12p_Sar1p_Sec23p_Sec24p_Bet1p_Bos1p_complex Pre budding complex forming for soluble proteins, no gene assigned.
- YBR199W -> YBR199W_mature in the Golgi. YBR199W Mature, no gene assigned.
- YBR204C_peptide -> YBR204C_folding in the lipid particle. YBR204C folding into lp, no gene assigned.
- YBR204C_folding -> YBR204C_misfolding in the lipid particle. YBR204C Misfolding, no gene assigned.
- YBR204C_misfolding -> YBR204C_subunit in the lipid particle. YBR204C Misfolding, no gene assigned.
- YBR221C_peptide -> YBR221C_folding in the mitochondrion. YBR221C folding into m, no gene assigned.
- YBR221C_folding -> YBR221C_misfolding in the mitochondrion. YBR221C Misfolding, no gene assigned.
- YBR221C_misfolding -> YBR221C_subunit in the mitochondrion. YBR221C Misfolding, no gene assigned.
- YBR229C_misfolding -> YBR229C_subunit in the cytoplasm. YBR229C_degradation_misfolding_c, no gene assigned.
- 1211 H2O + 1211 ATP + YBR229C_subunit -> 1211 H+ + 1211 phosphate + 56 L-glutamate + 24 L-methionine + 42 L-alanine + 25 L-glutamine + 1211 ADP + 61 L-aspartate + 42 L-glycine + 34 L-arginine + 64 L-asparagine + 72 L-serine + 5 L-cysteine + 34 L-histidine + 77 L-isoleucine + 50 L-proline + 56 L-threonine + 19 L-tryptophan + 39 L-tyrosine + 72 L-leucine + 56 L-lysine + 60 L-phenylalanine + 45 L-valine in the cytoplasm. r_YBR229C_subunit_degradation, no gene assigned.
- 11 GDP-alpha-D-mannose + YBR229C_M8 -> 11 GDP + YBR229C_M8_GNG_G1 in the Golgi. YBR229C M8 GLNG Golgi N linked glycosylation I sec Och1p complex, no gene assigned.
- 99 GDP-alpha-D-mannose + YBR229C_M8_GNG_G1 -> 99 GDP + YBR229C_M8_GNG_G2 in the Golgi. YBR229C M8 GLNG Golgi N linked glycosylation II sec MPOLI complex, no gene assigned.
- 330 GDP-alpha-D-mannose + YBR229C_M8_GNG_G2 -> 330 GDP + YBR229C_M8_GNG_G3 in the Golgi. YBR229C M8 GLNG Golgi N linked glycosylation III sec MPoLII complex, no gene assigned.
- 11 GDP-alpha-D-mannose + YBR229C_M8_GNG_G3 -> 11 GDP + YBR229C_M8_GNG_G4 in the Golgi. YBR229C M8 GLNG Golgi N linked glycosylation II sec Mnn1p Mnn2p Mnn5p complex, no gene assigned.
- YBR229C_M8_GNG_G4 -> YBR229C_M8_GNG_G4_mature in the Golgi. YBR229C_M8_GNG_G4 Mature, no gene assigned.
- YBR229C_mature -> YBR229C_folding in the endoplasmic reticulum. YBR229C_M8_GNG_G4_mature_GLER3_final demand, no gene assigned.
- YBR229C_folding -> sec_Rot2p_complex in the endoplasmic reticulum. sec_Rot2p_complex_formation, no gene assigned.
- 28 H2O + 28 ATP + YBR235W -> 28 H+ + 28 phosphate + 28 ADP + YBR235W_misf in the endoplasmic reticulum. YBR235W ERAD misfold sec Kar2p complex, no gene assigned.
- YBR235W_misf -> YBR235W_misf_G1 in the endoplasmic reticulum. YBR235W_ERAD2B, no gene assigned.
- YBR235W_misf_G1 -> YBR235W_misf_G2 in the endoplasmic reticulum. YBR235W_ER no real function3, no gene assigned.
- YBR235W_misf_G2 -> YBR235W_misf_G3 in the endoplasmic reticulum. YBR235W_ER no real function4, no gene assigned.
- YBR235W_misf_G3 -> YBR235W_misf_G4 in the endoplasmic reticulum. YBR235W_GPImisfoldII, no gene assigned.
- YBR235W_misf_G4 -> YBR235W_misf_G5 in the endoplasmic reticulum. YBR235W_Survaliancecplx formation of misfoled protein_Yos9p_Hrd3p_Hrd1p_Usa1p_Der1p, no gene assigned.
- YBR235W_misf -> YBR235W_misf2 in the endoplasmic reticulum. YBR235W_cycle_accumulation, no gene assigned.
- 280 H2O + 280 ATP + YBR235W_misf2 -> 280 H+ + 280 phosphate + 280 ADP + YBR235W_misfolding_acc in the endoplasmic reticulum. YBR235W cycle accumulation sec acc kar2p complex, no gene assigned.
- YBR235W_misf_G6 -> YBR235W_misfolding in the cytoplasm. YBR235W ERAD sec Dsk2p Rad23p Uba1p complex, no gene assigned.
- YBR235W_misfolding -> YBR235W_subunit in the cytoplasm. YBR235W_degradation_misfolding_c, no gene assigned.
- 1456 H2O + 1456 ATP + YBR235W_subunit -> 1456 H+ + 1456 phosphate + 39 L-glutamate + 28 L-methionine + 64 L-alanine + 48 L-glutamine + 1456 ADP + 49 L-aspartate + 75 L-glycine + 44 L-arginine + 52 L-asparagine + 99 L-serine + 16 L-cysteine + 17 L-histidine + 83 L-isoleucine + 57 L-proline + 82 L-threonine + 15 L-tryptophan + 31 L-tyrosine + 127 L-leucine + 56 L-lysine + 62 L-phenylalanine + 77 L-valine in the cytoplasm. r_YBR235W_subunit_degradation, no gene assigned.
- H2O + GTP + YBR235W -> H+ + phosphate + GDP + YBR235W_COP_coated in the endoplasmic reticulum. YBR235W_COPII_TransM_ERGL1B_sec_Sec12p_Sar1p_Sec23p_Sec24p_Bet1p_Bos1p_complex Pre budding complex forming for soluble proteins, no gene assigned.
- YBR235W -> YBR235W_mature in the Golgi. YBR235W Mature, no gene assigned.
- YBR241C_misfolding -> YBR241C_subunit in the cytoplasm. YBR241C_degradation_misfolding_c, no gene assigned.
- 607 H2O + 607 ATP + YBR241C_subunit -> 607 H+ + 607 phosphate + 16 L-glutamate + 11 L-methionine + 43 L-alanine + 19 L-glutamine + 607 ADP + 12 L-aspartate + 40 L-glycine + 14 L-arginine + 15 L-asparagine + 41 L-serine + 8 L-cysteine + 9 L-histidine + 40 L-isoleucine + 17 L-proline + 28 L-threonine + 11 L-tryptophan + 24 L-tyrosine + 49 L-leucine + 13 L-lysine + 25 L-phenylalanine + 33 L-valine in the cytoplasm. r_YBR241C_subunit_degradation, no gene assigned.
- GDP-alpha-D-mannose + YBR241C_M8 -> GDP + YBR241C_M8_GNG_G1 in the Golgi. YBR241C M8 GLNG Golgi N linked glycosylation I sec Och1p complex, no gene assigned.
- 9 GDP-alpha-D-mannose + YBR241C_M8_GNG_G1 -> 9 GDP + YBR241C_M8_GNG_G2 in the Golgi. YBR241C M8 GLNG Golgi N linked glycosylation II sec MPOLI complex, no gene assigned.
- 30 GDP-alpha-D-mannose + YBR241C_M8_GNG_G2 -> 30 GDP + YBR241C_M8_GNG_G3 in the Golgi. YBR241C M8 GLNG Golgi N linked glycosylation III sec MPoLII complex, no gene assigned.
- GDP-alpha-D-mannose + YBR241C_M8_GNG_G3 -> GDP + YBR241C_M8_GNG_G4 in the Golgi. YBR241C M8 GLNG Golgi N linked glycosylation II sec Mnn1p Mnn2p Mnn5p complex, no gene assigned.
- YBR241C_M8_GNG_G4 -> YBR241C_M8_GNG_G4_mature in the Golgi. YBR241C_M8_GNG_G4 Mature, no gene assigned.
- 11 H2O + 11 ATP + YBR243C -> 11 H+ + 11 phosphate + 11 ADP + YBR243C_misf in the endoplasmic reticulum. YBR243C ERAD misfold sec Kar2p complex, no gene assigned.
- YBR243C_misf -> YBR243C_misf_G1 in the endoplasmic reticulum. YBR243C_ERAD2B, no gene assigned.
- YBR243C_misf_G1 -> YBR243C_misf_G2 in the endoplasmic reticulum. YBR243C_ER no real function3, no gene assigned.
- YBR243C_misf_G2 -> YBR243C_misf_G3 in the endoplasmic reticulum. YBR243C_ER no real function4, no gene assigned.
- YBR243C_misf_G3 -> YBR243C_misf_G4 in the endoplasmic reticulum. YBR243C_GPImisfoldII, no gene assigned.
- YBR243C_misf_G4 -> YBR243C_misf_G5 in the endoplasmic reticulum. YBR243C sec Cue1p Ubc6p Ubc7p Hrd1p Hrd3p Der1p complex, no gene assigned.
- YBR243C_misf_G4 -> YBR243C_misf_G5 in the endoplasmic reticulum. YBR243C_ERADM2_sec_Cue1p_Ubc6p_Ubc7p_Doa10p_complex, no gene assigned.
- YBR243C_misf -> YBR243C_misf2 in the endoplasmic reticulum. YBR243C_cycle_accumulation, no gene assigned.
- 110 H2O + 110 ATP + YBR243C_misf2 -> 110 H+ + 110 phosphate + 110 ADP + YBR243C_misfolding_acc in the endoplasmic reticulum. YBR243C cycle accumulation sec acc kar2p complex, no gene assigned.
- YBR243C_misf_G6 -> YBR243C_misfolding in the cytoplasm. YBR243C ERAD sec Dsk2p Rad23p Uba1p complex, no gene assigned.
- YBR243C_misfolding -> YBR243C_subunit in the cytoplasm. YBR243C_degradation_misfolding_c, no gene assigned.
- 555 H2O + 555 ATP + YBR243C_subunit -> 555 H+ + 555 phosphate + 13 L-glutamate + 15 L-methionine + 28 L-alanine + 4 L-glutamine + 555 ADP + 18 L-aspartate + 31 L-glycine + 15 L-arginine + 17 L-asparagine + 22 L-serine + 9 L-cysteine + 10 L-histidine + 39 L-isoleucine + 25 L-proline + 16 L-threonine + 8 L-tryptophan + 17 L-tyrosine + 60 L-leucine + 20 L-lysine + 30 L-phenylalanine + 31 L-valine in the cytoplasm. r_YBR243C_subunit_degradation, no gene assigned.
- H2O + GTP + YBR243C -> H+ + phosphate + GDP + YBR243C_COP_coated in the endoplasmic reticulum. YBR243C_COPII_TransM_ERGL1B_sec_Sec12p_Sar1p_Sec23p_Sec24p_Bet1p_Bos1p_complex Pre budding complex forming for soluble proteins, no gene assigned.
- YBR243C -> YBR243C_mature in the Golgi. YBR243C Mature, no gene assigned.
- YBR244W_peptide -> YBR244W_folding in the nucleus. YBR244W folding into n, no gene assigned.
- YBR244W_folding -> YBR244W_misfolding in the nucleus. YBR244W Misfolding, no gene assigned.
- YBR244W_misfolding -> YBR244W_subunit in the nucleus. YBR244W Misfolding, no gene assigned.
- YBR249C_peptide -> YBR249C_folding in the nucleus. YBR249C folding into n, no gene assigned.
- YBR249C_folding -> YBR249C_misfolding in the nucleus. YBR249C Misfolding, no gene assigned.
- YBR249C_misfolding -> YBR249C_subunit in the nucleus. YBR249C Misfolding, no gene assigned.
- YBR252W_peptide -> YBR252W_folding in the nucleus. YBR252W folding into n, no gene assigned.
- YBR252W_folding -> YBR252W_misfolding in the nucleus. YBR252W Misfolding, no gene assigned.
- YBR252W_misfolding -> YBR252W_subunit in the nucleus. YBR252W Misfolding, no gene assigned.
- YBR263W_peptide -> YBR263W_folding in the mitochondrion. YBR263W folding into m, no gene assigned.
- YBR263W_folding -> YBR263W_misfolding in the mitochondrion. YBR263W Misfolding, no gene assigned.
- YBR263W_misfolding -> YBR263W_subunit in the mitochondrion. YBR263W Misfolding, no gene assigned.
- 8 H2O + 8 ATP + YBR265W -> 8 H+ + 8 phosphate + 8 ADP + YBR265W_misf in the endoplasmic reticulum. YBR265W ERAD misfold sec Kar2p complex, no gene assigned.
- YBR265W_misf -> YBR265W_misf_G1 in the endoplasmic reticulum. YBR265W_ERAD2B, no gene assigned.
- YBR265W_misf_G1 -> YBR265W_misf_G2 in the endoplasmic reticulum. YBR265W_ER no real function3, no gene assigned.
- YBR265W_misf_G2 -> YBR265W_misf_G3 in the endoplasmic reticulum. YBR265W_ER no real function4, no gene assigned.
- YBR265W_misf_G3 -> YBR265W_misf_G4 in the endoplasmic reticulum. YBR265W_GPImisfoldII, no gene assigned.
- YBR265W_misf_G4 -> YBR265W_misf_G5 in the endoplasmic reticulum. YBR265W sec Cue1p Ubc6p Ubc7p Hrd1p Hrd3p Der1p complex, no gene assigned.
- YBR265W_misf_G4 -> YBR265W_misf_G5 in the endoplasmic reticulum. YBR265W_ERADM2_sec_Cue1p_Ubc6p_Ubc7p_Doa10p_complex, no gene assigned.
- YBR265W_misf -> YBR265W_misf2 in the endoplasmic reticulum. YBR265W_cycle_accumulation, no gene assigned.
- 80 H2O + 80 ATP + YBR265W_misf2 -> 80 H+ + 80 phosphate + 80 ADP + YBR265W_misfolding_acc in the endoplasmic reticulum. YBR265W cycle accumulation sec acc kar2p complex, no gene assigned.
- YBR265W_misf_G6 -> YBR265W_misfolding in the cytoplasm. YBR265W ERAD sec Dsk2p Rad23p Uba1p complex, no gene assigned.
- YBR265W_misfolding -> YBR265W_subunit in the cytoplasm. YBR265W_degradation_misfolding_c, no gene assigned.
- 416 H2O + 416 ATP + YBR265W_subunit -> 416 H+ + 416 phosphate + 22 L-glutamate + 7 L-methionine + 25 L-alanine + 13 L-glutamine + 416 ADP + 16 L-aspartate + 21 L-glycine + 14 L-arginine + 12 L-asparagine + 17 L-serine + 10 L-cysteine + 6 L-histidine + 22 L-isoleucine + 12 L-proline + 18 L-threonine + 4 L-tryptophan + 12 L-tyrosine + 36 L-leucine + 20 L-lysine + 16 L-phenylalanine + 18 L-valine in the cytoplasm. r_YBR265W_subunit_degradation, no gene assigned.
- H2O + GTP + YBR265W -> H+ + phosphate + GDP + YBR265W_COP_coated in the endoplasmic reticulum. YBR265W_COPII_TransM_ERGL1B_sec_Sec12p_Sar1p_Sec23p_Sec24p_Bet1p_Bos1p_complex Pre budding complex forming for soluble proteins, no gene assigned.
- YBR265W -> YBR265W_mature in the Golgi. YBR265W Mature, no gene assigned.
- YBR291C_peptide -> YBR291C_folding in the mitochondrion. YBR291C folding into m, no gene assigned.
- YBR291C_folding -> YBR291C_misfolding in the mitochondrion. YBR291C Misfolding, no gene assigned.
- YBR291C_misfolding -> YBR291C_subunit in the mitochondrion. YBR291C Misfolding, no gene assigned.
- YBR293W_misfolding -> YBR293W_subunit in the cytoplasm. YBR293W_degradation_misfolding_c, no gene assigned.
- 588 H2O + 588 ATP + YBR293W_subunit -> 588 H+ + 588 phosphate + 7 L-glutamate + 10 L-methionine + 26 L-alanine + 12 L-glutamine + 588 ADP + 9 L-aspartate + 39 L-glycine + 16 L-arginine + 20 L-asparagine + 54 L-serine + 8 L-cysteine + 3 L-histidine + 46 L-isoleucine + 13 L-proline + 27 L-threonine + 5 L-tryptophan + 13 L-tyrosine + 72 L-leucine + 20 L-lysine + 32 L-phenylalanine + 22 L-valine in the cytoplasm. r_YBR293W_subunit_degradation, no gene assigned.
- GDP-alpha-D-mannose + YBR293W_M8 -> GDP + YBR293W_M8_GNG_G1 in the Golgi. YBR293W M8 GLNG Golgi N linked glycosylation I sec Och1p complex, no gene assigned.
- 9 GDP-alpha-D-mannose + YBR293W_M8_GNG_G1 -> 9 GDP + YBR293W_M8_GNG_G2 in the Golgi. YBR293W M8 GLNG Golgi N linked glycosylation II sec MPOLI complex, no gene assigned.
- 30 GDP-alpha-D-mannose + YBR293W_M8_GNG_G2 -> 30 GDP + YBR293W_M8_GNG_G3 in the Golgi. YBR293W M8 GLNG Golgi N linked glycosylation III sec MPoLII complex, no gene assigned.
- GDP-alpha-D-mannose + YBR293W_M8_GNG_G3 -> GDP + YBR293W_M8_GNG_G4 in the Golgi. YBR293W M8 GLNG Golgi N linked glycosylation II sec Mnn1p Mnn2p Mnn5p complex, no gene assigned.
- YBR293W_M8_GNG_G4 -> YBR293W_M8_GNG_G4_mature in the Golgi. YBR293W_M8_GNG_G4 Mature, no gene assigned.
- YBR294W_misfolding -> YBR294W_subunit in the cytoplasm. YBR294W_degradation_misfolding_c, no gene assigned.
- 1116 H2O + 1116 ATP + YBR294W_subunit -> 1116 H+ + 1116 phosphate + 43 L-glutamate + 12 L-methionine + 58 L-alanine + 18 L-glutamine + 1116 ADP + 43 L-aspartate + 46 L-glycine + 31 L-arginine + 41 L-asparagine + 81 L-serine + 14 L-cysteine + 15 L-histidine + 63 L-isoleucine + 39 L-proline + 57 L-threonine + 16 L-tryptophan + 38 L-tyrosine + 75 L-leucine + 50 L-lysine + 46 L-phenylalanine + 74 L-valine in the cytoplasm. r_YBR294W_subunit_degradation, no gene assigned.
- 7 GDP-alpha-D-mannose + YBR294W_M8 -> 7 GDP + YBR294W_M8_GNG_G1 in the Golgi. YBR294W M8 GLNG Golgi N linked glycosylation I sec Och1p complex, no gene assigned.
- 63 GDP-alpha-D-mannose + YBR294W_M8_GNG_G1 -> 63 GDP + YBR294W_M8_GNG_G2 in the Golgi. YBR294W M8 GLNG Golgi N linked glycosylation II sec MPOLI complex, no gene assigned.
- 210 GDP-alpha-D-mannose + YBR294W_M8_GNG_G2 -> 210 GDP + YBR294W_M8_GNG_G3 in the Golgi. YBR294W M8 GLNG Golgi N linked glycosylation III sec MPoLII complex, no gene assigned.
- 7 GDP-alpha-D-mannose + YBR294W_M8_GNG_G3 -> 7 GDP + YBR294W_M8_GNG_G4 in the Golgi. YBR294W M8 GLNG Golgi N linked glycosylation II sec Mnn1p Mnn2p Mnn5p complex, no gene assigned.
- YBR294W_M8_GNG_G4 -> YBR294W_M8_GNG_G4_mature in the Golgi. YBR294W_M8_GNG_G4 Mature, no gene assigned.
- 30 H2O + 30 ATP + YBR295W -> 30 H+ + 30 phosphate + 30 ADP + YBR295W_misf in the endoplasmic reticulum. YBR295W ERAD misfold sec Kar2p complex, no gene assigned.
- YBR295W_misf -> YBR295W_misf_G1 in the endoplasmic reticulum. YBR295W_ERAD2B, no gene assigned.
- YBR295W_misf_G1 -> YBR295W_misf_G2 in the endoplasmic reticulum. YBR295W_ER no real function3, no gene assigned.
- YBR295W_misf_G2 -> YBR295W_misf_G3 in the endoplasmic reticulum. YBR295W_ER no real function4, no gene assigned.
- YBR295W_misf_G3 -> YBR295W_misf_G4 in the endoplasmic reticulum. YBR295W_GPImisfoldII, no gene assigned.
- YBR295W_misf_G4 -> YBR295W_misf_G5 in the endoplasmic reticulum. YBR295W_Survaliancecplx formation of misfoled protein_Yos9p_Hrd3p_Hrd1p_Usa1p_Der1p, no gene assigned.
- YBR295W_misf -> YBR295W_misf2 in the endoplasmic reticulum. YBR295W_cycle_accumulation, no gene assigned.
- 300 H2O + 300 ATP + YBR295W_misf2 -> 300 H+ + 300 phosphate + 300 ADP + YBR295W_misfolding_acc in the endoplasmic reticulum. YBR295W cycle accumulation sec acc kar2p complex, no gene assigned.
- YBR295W_misf_G6 -> YBR295W_misfolding in the cytoplasm. YBR295W ERAD sec Dsk2p Rad23p Uba1p complex, no gene assigned.
- YBR295W_misfolding -> YBR295W_subunit in the cytoplasm. YBR295W_degradation_misfolding_c, no gene assigned.
- 1580 H2O + 1580 ATP + YBR295W_subunit -> 1580 H+ + 1580 phosphate + 76 L-glutamate + 20 L-methionine + 75 L-alanine + 31 L-glutamine + 1580 ADP + 54 L-aspartate + 88 L-glycine + 55 L-arginine + 51 L-asparagine + 136 L-serine + 42 L-cysteine + 29 L-histidine + 95 L-isoleucine + 34 L-proline + 80 L-threonine + 6 L-tryptophan + 24 L-tyrosine + 96 L-leucine + 77 L-lysine + 39 L-phenylalanine + 109 L-valine in the cytoplasm. r_YBR295W_subunit_degradation, no gene assigned.
- H2O + GTP + YBR295W -> H+ + phosphate + GDP + YBR295W_COP_coated in the endoplasmic reticulum. YBR295W_COPII_TransM_ERGL1B_sec_Sec12p_Sar1p_Sec23p_Sec24p_Bet1p_Bos1p_complex Pre budding complex forming for soluble proteins, no gene assigned.
- YBR295W -> YBR295W_mature in the Golgi. YBR295W Mature, no gene assigned.
- 14 H2O + 14 ATP + YBR296C -> 14 H+ + 14 phosphate + 14 ADP + YBR296C_misf in the endoplasmic reticulum. YBR296C ERAD misfold sec Kar2p complex, no gene assigned.
- YBR296C_misf -> YBR296C_misf_G1 in the endoplasmic reticulum. YBR296C_ERAD2B, no gene assigned.
- YBR296C_misf_G1 -> YBR296C_misf_G2 in the endoplasmic reticulum. YBR296C_ER no real function3, no gene assigned.
- YBR296C_misf_G2 -> YBR296C_misf_G3 in the endoplasmic reticulum. YBR296C_ER no real function4, no gene assigned.
- YBR296C_misf_G3 -> YBR296C_misf_G4 in the endoplasmic reticulum. YBR296C_GPImisfoldII, no gene assigned.
- YBR296C_misf_G4 -> YBR296C_misf_G5 in the endoplasmic reticulum. YBR296C_Survaliancecplx formation of misfoled protein_Yos9p_Hrd3p_Hrd1p_Usa1p_Der1p, no gene assigned.
- YBR296C_misf -> YBR296C_misf2 in the endoplasmic reticulum. YBR296C_cycle_accumulation, no gene assigned.
- 140 H2O + 140 ATP + YBR296C_misf2 -> 140 H+ + 140 phosphate + 140 ADP + YBR296C_misfolding_acc in the endoplasmic reticulum. YBR296C cycle accumulation sec acc kar2p complex, no gene assigned.
- YBR296C_misf_G6 -> YBR296C_misfolding in the cytoplasm. YBR296C ERAD sec Dsk2p Rad23p Uba1p complex, no gene assigned.
- YBR296C_misfolding -> YBR296C_subunit in the cytoplasm. YBR296C_degradation_misfolding_c, no gene assigned.
- 718 H2O + 718 ATP + YBR296C_subunit -> 718 H+ + 718 phosphate + 20 L-glutamate + 14 L-methionine + 50 L-alanine + 14 L-glutamine + 718 ADP + 22 L-aspartate + 46 L-glycine + 16 L-arginine + 26 L-asparagine + 48 L-serine + 5 L-cysteine + 6 L-histidine + 51 L-isoleucine + 18 L-proline + 38 L-threonine + 18 L-tryptophan + 18 L-tyrosine + 50 L-leucine + 24 L-lysine + 23 L-phenylalanine + 47 L-valine in the cytoplasm. r_YBR296C_subunit_degradation, no gene assigned.
- H2O + GTP + YBR296C -> H+ + phosphate + GDP + YBR296C_COP_coated in the endoplasmic reticulum. YBR296C_COPII_TransM_ERGL1B_sec_Sec12p_Sar1p_Sec23p_Sec24p_Bet1p_Bos1p_complex Pre budding complex forming for soluble proteins, no gene assigned.
- YBR296C -> YBR296C_mature in the Golgi. YBR296C Mature, no gene assigned.
- 15 H2O + 15 ATP + YBR298C -> 15 H+ + 15 phosphate + 15 ADP + YBR298C_misf in the endoplasmic reticulum. YBR298C ERAD misfold sec Kar2p complex, no gene assigned.
- YBR298C_misf -> YBR298C_misf_G1 in the endoplasmic reticulum. YBR298C_ERAD2B, no gene assigned.
- YBR298C_misf_G1 -> YBR298C_misf_G2 in the endoplasmic reticulum. YBR298C_ER no real function3, no gene assigned.
- YBR298C_misf_G2 -> YBR298C_misf_G3 in the endoplasmic reticulum. YBR298C_ER no real function4, no gene assigned.
- YBR298C_misf_G3 -> YBR298C_misf_G4 in the endoplasmic reticulum. YBR298C_GPImisfoldII, no gene assigned.
- YBR298C_misf_G4 -> YBR298C_misf_G5 in the endoplasmic reticulum. YBR298C_Survaliancecplx formation of misfoled protein_Yos9p_Hrd3p_Hrd1p_Usa1p_Der1p, no gene assigned.
- YBR298C_misf -> YBR298C_misf2 in the endoplasmic reticulum. YBR298C_cycle_accumulation, no gene assigned.
- 150 H2O + 150 ATP + YBR298C_misf2 -> 150 H+ + 150 phosphate + 150 ADP + YBR298C_misfolding_acc in the endoplasmic reticulum. YBR298C cycle accumulation sec acc kar2p complex, no gene assigned.
- YBR298C_misf_G6 -> YBR298C_misfolding in the cytoplasm. YBR298C ERAD sec Dsk2p Rad23p Uba1p complex, no gene assigned.
- YBR298C_misfolding -> YBR298C_subunit in the cytoplasm. YBR298C_degradation_misfolding_c, no gene assigned.
- 798 H2O + 798 ATP + YBR298C_subunit -> 798 H+ + 798 phosphate + 36 L-glutamate + 19 L-methionine + 56 L-alanine + 18 L-glutamine + 798 ADP + 26 L-aspartate + 49 L-glycine + 21 L-arginine + 25 L-asparagine + 44 L-serine + 18 L-cysteine + 3 L-histidine + 40 L-isoleucine + 21 L-proline + 32 L-threonine + 16 L-tryptophan + 26 L-tyrosine + 62 L-leucine + 36 L-lysine + 34 L-phenylalanine + 33 L-valine in the cytoplasm. r_YBR298C_subunit_degradation, no gene assigned.
- H2O + GTP + YBR298C -> H+ + phosphate + GDP + YBR298C_COP_coated in the endoplasmic reticulum. YBR298C_COPII_TransM_ERGL1B_sec_Sec12p_Sar1p_Sec23p_Sec24p_Bet1p_Bos1p_complex Pre budding complex forming for soluble proteins, no gene assigned.
- YBR298C -> YBR298C_mature in the Golgi. YBR298C Mature, no gene assigned.
- 15 H2O + 15 ATP + YBR299W -> 15 H+ + 15 phosphate + 15 ADP + YBR299W_misf in the endoplasmic reticulum. YBR299W ERAD misfold sec Kar2p complex, no gene assigned.
- YBR299W_misf -> YBR299W_misf_G1 in the endoplasmic reticulum. YBR299W_ERAD2B, no gene assigned.
- YBR299W_misf_G1 -> YBR299W_misf_G2 in the endoplasmic reticulum. YBR299W_ER no real function3, no gene assigned.
- YBR299W_misf_G2 -> YBR299W_misf_G3 in the endoplasmic reticulum. YBR299W_ER no real function4, no gene assigned.
- YBR299W_misf_G3 -> YBR299W_misf_G4 in the endoplasmic reticulum. YBR299W_GPImisfoldII, no gene assigned.
- YBR299W_misf_G4 -> YBR299W_misf_G5 in the endoplasmic reticulum. YBR299W_Survaliancecplx formation of misfoled protein_Yos9p_Hrd3p_Hrd1p_Usa1p_Der1p, no gene assigned.
- YBR299W_misf -> YBR299W_misf2 in the endoplasmic reticulum. YBR299W_cycle_accumulation, no gene assigned.
- 150 H2O + 150 ATP + YBR299W_misf2 -> 150 H+ + 150 phosphate + 150 ADP + YBR299W_misfolding_acc in the endoplasmic reticulum. YBR299W cycle accumulation sec acc kar2p complex, no gene assigned.
- YBR299W_misf_G6 -> YBR299W_misfolding in the cytoplasm. YBR299W ERAD sec Dsk2p Rad23p Uba1p complex, no gene assigned.
- YBR299W_misfolding -> YBR299W_subunit in the cytoplasm. YBR299W_degradation_misfolding_c, no gene assigned.
- 759 H2O + 759 ATP + YBR299W_subunit -> 759 H+ + 759 phosphate + 43 L-glutamate + 9 L-methionine + 25 L-alanine + 17 L-glutamine + 759 ADP + 45 L-aspartate + 37 L-glycine + 26 L-arginine + 29 L-asparagine + 44 L-serine + 5 L-cysteine + 14 L-histidine + 35 L-isoleucine + 28 L-proline + 33 L-threonine + 20 L-tryptophan + 26 L-tyrosine + 38 L-leucine + 46 L-lysine + 42 L-phenylalanine + 23 L-valine in the cytoplasm. r_YBR299W_subunit_degradation, no gene assigned.
- H2O + GTP + YBR299W -> H+ + phosphate + GDP + YBR299W_COP_coated in the endoplasmic reticulum. YBR299W_s_COPII_normal_ERGL1A_sec_Sec12p_Sar1p_Sec23p_Sec24p_Erv29p_Bet1p_Bos1p_complex Pre budding complex forming for soluble proteins, no gene assigned.
- YBR299W -> YBR299W_mature in the Golgi. YBR299W Mature, no gene assigned.
- YCL004W_peptide -> YCL004W_folding in the mitochondrion. YCL004W folding into m, no gene assigned.
- YCL004W_folding -> YCL004W_misfolding in the mitochondrion. YCL004W Misfolding, no gene assigned.
- YCL004W_misfolding -> YCL004W_subunit in the mitochondrion. YCL004W Misfolding, no gene assigned.
- 2 H2O + 2 ATP + YCL005W_A -> 2 H+ + 2 phosphate + 2 ADP + YCL005W_A_misf in the endoplasmic reticulum. YCL005W A ERAD misfold sec Kar2p complex, no gene assigned.
- YCL005W_A_misf -> YCL005W_A_misf_G1 in the endoplasmic reticulum. YCL005W_A_ERAD2B, no gene assigned.
- YCL005W_A_misf_G1 -> YCL005W_A_misf_G2 in the endoplasmic reticulum. YCL005W_A_ER no real function3, no gene assigned.
- YCL005W_A_misf_G2 -> YCL005W_A_misf_G3 in the endoplasmic reticulum. YCL005W_A_ER no real function4, no gene assigned.
- YCL005W_A_misf_G3 -> YCL005W_A_misf_G4 in the endoplasmic reticulum. YCL005W A GPImisfoldII, no gene assigned.
- YCL005W_A_misf_G4 -> YCL005W_A_misf_G5 in the endoplasmic reticulum. YCL005W_A_Survaliancecplx formation of misfoled protein_Yos9p_Hrd3p_Hrd1p_Usa1p_Der1p, no gene assigned.
- YCL005W_A_misf -> YCL005W_A_misf2 in the endoplasmic reticulum. YCL005W_A_cycle_accumulation, no gene assigned.
- 20 H2O + 20 ATP + YCL005W_A_misf2 -> 20 H+ + 20 phosphate + 20 ADP + YCL005W_A_misfolding_acc in the endoplasmic reticulum. YCL005W A cycle accumulation sec acc kar2p complex, no gene assigned.
- YCL005W_A_misf_G6 -> YCL005W_A_misfolding in the cytoplasm. YCL005W A ERAD sec Dsk2p Rad23p Uba1p complex, no gene assigned.
- YCL005W_A_misfolding -> YCL005W_A_subunit in the cytoplasm. YCL005W_A_degradation_misfolding_c, no gene assigned.
- 67 H2O + 67 ATP + YCL005W_A_subunit -> 67 H+ + 67 phosphate + 2 L-glutamate + 5 L-methionine + 6 L-alanine + 2 L-glutamine + 67 ADP + L-aspartate + 4 L-arginine + 2 L-asparagine + 2 L-serine + L-cysteine + L-histidine + 3 L-isoleucine + 4 L-proline + 3 L-threonine + 3 L-tryptophan + 7 L-leucine + L-lysine + 3 L-phenylalanine + 3 L-valine in the cytoplasm. r_YCL005W_A_subunit_degradation, no gene assigned.
- H2O + GTP + YCL005W_A -> H+ + phosphate + GDP + YCL005W_A_COP_coated in the endoplasmic reticulum. YCL005W_A_COPII_TransM_ERGL1B_sec_Sec12p_Sar1p_Sec23p_Sec24p_Bet1p_Bos1p_complex Pre budding complex forming for soluble proteins, no gene assigned.
- YCL005W_A -> YCL005W_A_mature in the Golgi. YCL005W_A Mature, no gene assigned.
- YCL009C_peptide -> YCL009C_folding in the mitochondrion. YCL009C folding into m, no gene assigned.
- YCL009C_folding -> YCL009C_misfolding in the mitochondrion. YCL009C Misfolding, no gene assigned.
- YCL009C_misfolding -> YCL009C_subunit in the mitochondrion. YCL009C Misfolding, no gene assigned.
- YCL017C_peptide -> YCL017C_folding in the mitochondrion. YCL017C folding into m, no gene assigned.
- YCL017C_folding -> YCL017C_misfolding in the mitochondrion. YCL017C Misfolding, no gene assigned.
- YCL017C_misfolding -> YCL017C_subunit in the mitochondrion. YCL017C Misfolding, no gene assigned.
- 16 H2O + 16 ATP + YCL025C -> 16 H+ + 16 phosphate + 16 ADP + YCL025C_misf in the endoplasmic reticulum. YCL025C ERAD misfold sec Kar2p complex, no gene assigned.
- YCL025C_misf -> YCL025C_misf_G1 in the endoplasmic reticulum. YCL025C_ERAD2B, no gene assigned.
- YCL025C_misf_G1 -> YCL025C_misf_G2 in the endoplasmic reticulum. YCL025C_ER no real function3, no gene assigned.
- YCL025C_misf_G2 -> YCL025C_misf_G3 in the endoplasmic reticulum. YCL025C_ER no real function4, no gene assigned.
- YCL025C_misf_G3 -> YCL025C_misf_G4 in the endoplasmic reticulum. YCL025C_GPImisfoldII, no gene assigned.
- YCL025C_misf_G4 -> YCL025C_misf_G5 in the endoplasmic reticulum. YCL025C_Survaliancecplx formation of misfoled protein_Yos9p_Hrd3p_Hrd1p_Usa1p_Der1p, no gene assigned.
- YCL025C_misf -> YCL025C_misf2 in the endoplasmic reticulum. YCL025C_cycle_accumulation, no gene assigned.
- 160 H2O + 160 ATP + YCL025C_misf2 -> 160 H+ + 160 phosphate + 160 ADP + YCL025C_misfolding_acc in the endoplasmic reticulum. YCL025C cycle accumulation sec acc kar2p complex, no gene assigned.
- YCL025C_misf_G6 -> YCL025C_misfolding in the cytoplasm. YCL025C ERAD sec Dsk2p Rad23p Uba1p complex, no gene assigned.
- YCL025C_misfolding -> YCL025C_subunit in the cytoplasm. YCL025C_degradation_misfolding_c, no gene assigned.
- 822 H2O + 822 ATP + YCL025C_subunit -> 822 H+ + 822 phosphate + 29 L-glutamate + 16 L-methionine + 63 L-alanine + 23 L-glutamine + 822 ADP + 25 L-aspartate + 56 L-glycine + 24 L-arginine + 22 L-asparagine + 47 L-serine + 11 L-cysteine + 13 L-histidine + 52 L-isoleucine + 21 L-proline + 30 L-threonine + 12 L-tryptophan + 25 L-tyrosine + 60 L-leucine + 27 L-lysine + 40 L-phenylalanine + 38 L-valine in the cytoplasm. r_YCL025C_subunit_degradation, no gene assigned.
- H2O + GTP + YCL025C -> H+ + phosphate + GDP + YCL025C_COP_coated in the endoplasmic reticulum. YCL025C_COPII_TransM_ERGL1B_sec_Sec12p_Sar1p_Sec23p_Sec24p_Bet1p_Bos1p_complex Pre budding complex forming for soluble proteins, no gene assigned.
- YCL025C -> YCL025C_mature in the Golgi. YCL025C Mature, no gene assigned.
- 2.775 H2O + 2.775 ATP + YCL035C -> 2.775 H+ + 2.775 phosphate + 2.775 ADP + YCL035C_Kar2ATPcplx in the endoplasmic reticulum. YCL035C_DSB_PDI_BIP_NEFS_complex Formation of folding complex with Kar2ATP and disulfide bond formation, no gene assigned.
- PDI-ox + YCL035C_Kar2ATPcplx -> PDI + YCL035C_DSB in the endoplasmic reticulum. YCL035C_DSB_PDI_II_PDI1_ERV2_Ero1p_complex Formation of folding complex with Kar2ATP and disulfide bond formation, no gene assigned.
- 3 H2O + 3 ATP + YCL035C_DSB -> 3 H+ + 3 phosphate + 3 ADP + YCL035C_DSB_misf in the endoplasmic reticulum. YCL035C DSB ERAD misfold sec Kar2p complex, no gene assigned.
- 2 glutathione + YCL035C_DSB_misf -> 2 H+ + glutathione disulfide + YCL035C_DSB_misf_G1 in the endoplasmic reticulum. YCL035C DSB ERAD2A sec Pdi1p complex, no gene assigned.
- YCL035C_DSB_misf_G1 -> YCL035C_DSB_misf_G2 in the endoplasmic reticulum. YCL035C_DSB_ER no real function3, no gene assigned.
- YCL035C_DSB_misf_G2 -> YCL035C_DSB_misf_G3 in the endoplasmic reticulum. YCL035C_DSB_ER no real function4, no gene assigned.
- YCL035C_DSB_misf_G3 -> YCL035C_DSB_misf_G4 in the endoplasmic reticulum. YCL035C DSB GPImisfoldII, no gene assigned.
- YCL035C_DSB_misf_G4 -> YCL035C_DSB_misf_G5 in the endoplasmic reticulum. YCL035C_DSB_Survaliancecplx formation of misfoled protein_Yos9p_Hrd3p_Hrd1p_Usa1p_Der1p, no gene assigned.
- 10 oxygen + 20 glutathione + YCL035C_DSB_misf -> 10 glutathione disulfide + 10 hydrogen peroxide + YCL035C_DSB_misf2 in the endoplasmic reticulum. YCL035C DSB cycle accumulation sec pdi1p ero1p complex, no gene assigned.
- 30 H2O + 30 ATP + YCL035C_DSB_misf2 -> 30 H+ + 30 phosphate + 30 ADP + YCL035C_DSB_misfolding_acc in the endoplasmic reticulum. YCL035C DSB cycle accumulation sec acc kar2p complex, no gene assigned.
- H2O + GTP + YCL035C_DSB -> H+ + phosphate + GDP + YCL035C_DSB_COP_coated in the endoplasmic reticulum. YCL035C_DSB_s_COPII_normal_ERGL1A_sec_Sec12p_Sar1p_Sec23p_Sec24p_Erv29p_Bet1p_Bos1p_complex Pre budding complex forming for soluble proteins, no gene assigned.
- oxygen + PDI -> PDI-ox + hydrogen peroxide in the endoplasmic reticulum. PDI reoxidation ERO1, encoded by PDI1 and ERO1 and IRE1.
- 2 glutathione + PDI-ox -> glutathione disulfide + PDI in the endoplasmic reticulum. PDI reoxidation GSSG, encoded by PDI1.
- 2 PDI-ox + YCL043C_Kar2ATPcplx -> 2 PDI + YCL043C_DSB in the endoplasmic reticulum. YCL043C_DSB_PDI_II_PDI1_ERV2_Ero1p_complex Formation of folding complex with Kar2ATP and disulfide bond formation, no gene assigned.
- PDI-ox + YCR083W_Kar2ATPcplx -> PDI + YCR083W_DSB in the endoplasmic reticulum. YCR083W_DSB_PDI_II_PDI1_ERV2_Ero1p_complex Formation of folding complex with Kar2ATP and disulfide bond formation, no gene assigned.
- 3 H2O + 3 ATP + YCR083W_DSB -> 3 H+ + 3 phosphate + 3 ADP + YCR083W_DSB_misf in the endoplasmic reticulum. YCR083W DSB ERAD misfold sec Kar2p complex, no gene assigned.
- 2 glutathione + YCR083W_DSB_misf -> 2 H+ + glutathione disulfide + YCR083W_DSB_misf_G1 in the endoplasmic reticulum. YCR083W DSB ERAD2A sec Pdi1p complex, no gene assigned.
- YCR083W_DSB_misf_G1 -> YCR083W_DSB_misf_G2 in the endoplasmic reticulum. YCR083W_DSB_ER no real function3, no gene assigned.
- YCR083W_DSB_misf_G2 -> YCR083W_DSB_misf_G3 in the endoplasmic reticulum. YCR083W_DSB_ER no real function4, no gene assigned.
- YCR083W_DSB_misf_G3 -> YCR083W_DSB_misf_G4 in the endoplasmic reticulum. YCR083W DSB GPImisfoldII, no gene assigned.
- YCR083W_DSB_misf_G4 -> YCR083W_DSB_misf_G5 in the endoplasmic reticulum. YCR083W_DSB_Survaliancecplx formation of misfoled protein_Yos9p_Hrd3p_Hrd1p_Usa1p_Der1p, no gene assigned.
- 10 oxygen + 20 glutathione + YCR083W_DSB_misf -> 10 glutathione disulfide + 10 hydrogen peroxide + YCR083W_DSB_misf2 in the endoplasmic reticulum. YCR083W DSB cycle accumulation sec pdi1p ero1p complex, no gene assigned.
- 30 H2O + 30 ATP + YCR083W_DSB_misf2 -> 30 H+ + 30 phosphate + 30 ADP + YCR083W_DSB_misfolding_acc in the endoplasmic reticulum. YCR083W DSB cycle accumulation sec acc kar2p complex, no gene assigned.
- H2O + GTP + YCR083W_DSB -> H+ + phosphate + GDP + YCR083W_DSB_COP_coated in the endoplasmic reticulum. YCR083W_DSB_s_COPII_normal_ERGL1A_sec_Sec12p_Sar1p_Sec23p_Sec24p_Erv29p_Bet1p_Bos1p_complex Pre budding complex forming for soluble proteins, no gene assigned.
- PDI-ox + YDR044W_Kar2ATPcplx -> PDI + YDR044W_DSB in the endoplasmic reticulum. YDR044W_DSB_PDI_II_PDI1_ERV2_Ero1p_complex Formation of folding complex with Kar2ATP and disulfide bond formation, no gene assigned.
- 8 H2O + 8 ATP + YDR044W_DSB -> 8 H+ + 8 phosphate + 8 ADP + YDR044W_DSB_misf in the endoplasmic reticulum. YDR044W DSB ERAD misfold sec Kar2p complex, no gene assigned.
- 2 glutathione + YDR044W_DSB_misf -> 2 H+ + glutathione disulfide + YDR044W_DSB_misf_G1 in the endoplasmic reticulum. YDR044W DSB ERAD2A sec Pdi1p complex, no gene assigned.
- YDR044W_DSB_misf_G1 -> YDR044W_DSB_misf_G2 in the endoplasmic reticulum. YDR044W_DSB_ER no real function3, no gene assigned.
- YDR044W_DSB_misf_G2 -> YDR044W_DSB_misf_G3 in the endoplasmic reticulum. YDR044W_DSB_ER no real function4, no gene assigned.
- YDR044W_DSB_misf_G3 -> YDR044W_DSB_misf_G4 in the endoplasmic reticulum. YDR044W DSB GPImisfoldII, no gene assigned.
- YDR044W_DSB_misf_G4 -> YDR044W_DSB_misf_G5 in the endoplasmic reticulum. YDR044W_DSB_Survaliancecplx formation of misfoled protein_Yos9p_Hrd3p_Hrd1p_Usa1p_Der1p, no gene assigned.
- 10 oxygen + 20 glutathione + YDR044W_DSB_misf -> 10 glutathione disulfide + 10 hydrogen peroxide + YDR044W_DSB_misf2 in the endoplasmic reticulum. YDR044W DSB cycle accumulation sec pdi1p ero1p complex, no gene assigned.
- 80 H2O + 80 ATP + YDR044W_DSB_misf2 -> 80 H+ + 80 phosphate + 80 ADP + YDR044W_DSB_misfolding_acc in the endoplasmic reticulum. YDR044W DSB cycle accumulation sec acc kar2p complex, no gene assigned.
- H2O + GTP + YDR044W_DSB -> H+ + phosphate + GDP + YDR044W_DSB_COP_coated in the endoplasmic reticulum. YDR044W_DSB_s_COPII_normal_ERGL1A_sec_Sec12p_Sar1p_Sec23p_Sec24p_Erv29p_Bet1p_Bos1p_complex Pre budding complex forming for soluble proteins, no gene assigned.
- PDI-ox + YDR353W_Kar2ATPcplx -> PDI + YDR353W_DSB in the endoplasmic reticulum. YDR353W_DSB_PDI_II_PDI1_ERV2_Ero1p_complex Formation of folding complex with Kar2ATP and disulfide bond formation, no gene assigned.
- 8 H2O + 8 ATP + YDR353W_DSB -> 8 H+ + 8 phosphate + 8 ADP + YDR353W_DSB_misf in the endoplasmic reticulum. YDR353W DSB ERAD misfold sec Kar2p complex, no gene assigned.
- 2 glutathione + YDR353W_DSB_misf -> 2 H+ + glutathione disulfide + YDR353W_DSB_misf_G1 in the endoplasmic reticulum. YDR353W DSB ERAD2A sec Pdi1p complex, no gene assigned.
- YDR353W_DSB_misf_G1 -> YDR353W_DSB_misf_G2 in the endoplasmic reticulum. YDR353W_DSB_ER no real function3, no gene assigned.
- YDR353W_DSB_misf_G2 -> YDR353W_DSB_misf_G3 in the endoplasmic reticulum. YDR353W_DSB_ER no real function4, no gene assigned.
- YDR353W_DSB_misf_G3 -> YDR353W_DSB_misf_G4 in the endoplasmic reticulum. YDR353W DSB GPImisfoldII, no gene assigned.
- YDR353W_DSB_misf_G4 -> YDR353W_DSB_misf_G5 in the endoplasmic reticulum. YDR353W_DSB_Survaliancecplx formation of misfoled protein_Yos9p_Hrd3p_Hrd1p_Usa1p_Der1p, no gene assigned.
- 10 oxygen + 20 glutathione + YDR353W_DSB_misf -> 10 glutathione disulfide + 10 hydrogen peroxide + YDR353W_DSB_misf2 in the endoplasmic reticulum. YDR353W DSB cycle accumulation sec pdi1p ero1p complex, no gene assigned.
- 80 H2O + 80 ATP + YDR353W_DSB_misf2 -> 80 H+ + 80 phosphate + 80 ADP + YDR353W_DSB_misfolding_acc in the endoplasmic reticulum. YDR353W DSB cycle accumulation sec acc kar2p complex, no gene assigned.
- H2O + GTP + YDR353W_DSB -> H+ + phosphate + GDP + YDR353W_DSB_COP_coated in the endoplasmic reticulum. YDR353W_DSB_s_COPII_normal_ERGL1A_sec_Sec12p_Sar1p_Sec23p_Sec24p_Erv29p_Bet1p_Bos1p_complex Pre budding complex forming for soluble proteins, no gene assigned.
- 2 PDI-ox + YDR453C_Kar2ATPcplx -> 2 PDI + YDR453C_DSB in the endoplasmic reticulum. YDR453C_DSB_PDI_II_PDI1_ERV2_Ero1p_complex Formation of folding complex with Kar2ATP and disulfide bond formation, no gene assigned.
- 5 H2O + 5 ATP + YDR453C_DSB -> 5 H+ + 5 phosphate + 5 ADP + YDR453C_DSB_misf in the endoplasmic reticulum. YDR453C DSB ERAD misfold sec Kar2p complex, no gene assigned.
- 4 glutathione + YDR453C_DSB_misf -> 4 H+ + 2 glutathione disulfide + YDR453C_DSB_misf_G1 in the endoplasmic reticulum. YDR453C DSB ERAD2A sec Pdi1p complex, no gene assigned.
- YDR453C_DSB_misf_G1 -> YDR453C_DSB_misf_G2 in the endoplasmic reticulum. YDR453C_DSB_ER no real function3, no gene assigned.
- YDR453C_DSB_misf_G2 -> YDR453C_DSB_misf_G3 in the endoplasmic reticulum. YDR453C_DSB_ER no real function4, no gene assigned.
- YDR453C_DSB_misf_G3 -> YDR453C_DSB_misf_G4 in the endoplasmic reticulum. YDR453C DSB GPImisfoldII, no gene assigned.
- YDR453C_DSB_misf_G4 -> YDR453C_DSB_misf_G5 in the endoplasmic reticulum. YDR453C_DSB_Survaliancecplx formation of misfoled protein_Yos9p_Hrd3p_Hrd1p_Usa1p_Der1p, no gene assigned.
- 20 oxygen + 40 glutathione + YDR453C_DSB_misf -> 20 glutathione disulfide + 20 hydrogen peroxide + YDR453C_DSB_misf2 in the endoplasmic reticulum. YDR453C DSB cycle accumulation sec pdi1p ero1p complex, no gene assigned.